A KEGG organism pathway
Organism: Streptococcus pyogenes MGAS10394 (serotype M6) (Prokaryotes > Bacteria > Bacilli > Streptococcus)
Derived from the reference map by orthology, which does not show that the pathway is active here.

[Reactions]
- 1-Acyl-sn-glycerol 3-phosphate => Phosphatidate. Phosphatidate + CoA <=> 1-Acyl-sn-glycerol 3-phosphate + Acyl-CoA (R02241, EC 2.3.1.51). Catalysed by 1-acyl-sn-glycerol-3-phosphate acyltransferase: M6_Spy1177.
- Glycerol => sn-Glycerol 3-phosphate. ATP + Glycerol <=> ADP + sn-Glycerol 3-phosphate (R00847, EC 2.7.1.30). Catalysed by glycerol kinase: M6_Spy1429.
- Acyl phosphate + sn-Glycerol 3-phosphate => 1-Acyl-sn-glycerol 3-phosphate. Acyl phosphate + sn-Glycerol 3-phosphate <=> 1-Acyl-sn-glycerol 3-phosphate + Orthophosphate (R12241, EC 2.3.1.275). Catalysed by acyl phosphate:glycerol-3-phosphate acyltransferase: M6_Spy0727.
- 1,2-Diacyl-sn-glycerol => Phosphatidate. ATP + 1,2-Diacyl-sn-glycerol <=> ADP + Phosphatidate (R02240, EC 2.7.1.107). Catalysed by diacylglycerol kinase (ATP): M6_Spy0591.
- Diglucosyldiacylglycerol => Glycerophosphoglycoglycerolipid. Phosphatidylglycerol + Diglucosyldiacylglycerol <=> 1,2-Diacyl-sn-glycerol + Glycerophosphoglycoglycerolipid (R05081, EC 2.7.8.20). Catalysed by lipoteichoic acid synthase: M6_Spy0639.
- 1,2-Diacyl-sn-glycerol => 1,2-Diacyl-3-alpha-D-glucosyl-sn-glycerol. UDP-glucose + 1,2-Diacyl-sn-glycerol <=> UDP + 1,2-Diacyl-3-alpha-D-glucosyl-sn-glycerol (R10850, EC 2.4.1.337). Catalysed by 1,2-diacylglycerol 3-alpha-glucosyltransferase: M6_Spy0453.
- 1,2-Diacyl-3-alpha-D-glucosyl-sn-glycerol => alpha-Kojibiosyldiacylglycerol. UDP-glucose + 1,2-Diacyl-3-alpha-D-glucosyl-sn-glycerol <=> UDP + alpha-Kojibiosyldiacylglycerol (R05164, EC 2.4.1.208). Catalysed by 1,2-diacylglycerol-3-alpha-glucose alpha-1,2-glucosyltransferase: M6_Spy0452.
- alpha-Kojibiosyldiacylglycerol => Glycerophosphoglycoglycerolipid. Phosphatidylglycerol + alpha-Kojibiosyldiacylglycerol <=> 1,2-Diacyl-sn-glycerol + Glycerophosphoglycoglycerolipid (R10849, EC 2.7.8.20). Catalysed by lipoteichoic acid synthase: M6_Spy0639.
- Glycerol <=> Glycerone. Glycerol + NAD+ <=> Glycerone + NADH + H+ (R01034, EC 1.1.1.6). Catalysed by glycerol dehydrogenase: M6_Spy1741.
- Glycerone => Glycerone phosphate. Phosphoenolpyruvate + Glycerone <=> Pyruvate + Glycerone phosphate (R01012, EC 2.7.1.121). Catalysed by phosphoenolpyruvate---glycerone phosphotransferase subunit DhaK: M6_Spy0461; phosphoenolpyruvate---glycerone phosphotransferase subunit DhaL: M6_Spy0462; phosphoenolpyruvate---glycerone phosphotransferase subunit DhaM: M6_Spy0463.
- D-Glycerate => 2-Phospho-D-glycerate. D-Glycerate + ATP <=> 2-Phospho-D-glycerate + ADP (R08572, EC 2.7.1.165). Catalysed by glycerate 2-kinase: M6_Spy1628.
- Acyl-[acyl-carrier protein] => Acyl phosphate. Acyl-[acyl-carrier protein] + Orthophosphate <=> Acyl phosphate + Acyl-carrier protein (R12240, EC 2.3.1.274). Catalysed by phosphate acyltransferase: M6_Spy0069.

[Compounds on the reference map, across all species]
UDP-glucose; Acyl-CoA; sn-Glycerol 3-phosphate; D-Glucose 1-phosphate; Glycerone phosphate; Glycerol; Fatty acid; Acyl-[acyl-carrier protein]; Glycerone; 3-Phospho-D-glycerate; D-Glycerate; Phosphatidate; Triacylglycerol; D-Glyceraldehyde; 2-Phospho-D-glycerate; 1,2-Diacyl-sn-glycerol; 1-Acyl-sn-glycerol 3-phosphate; 3-Hydroxypropanal; 1-Acylglycerol; Acyl phosphate; Propane-1,3-diol; 1,2-Diacyl-3-beta-D-galactosyl-sn-glycerol; 3-D-Glucosyl-1,2-diacylglycerol; 2-Acyl-3-O-(beta-D-galactosyl)-sn-glycerol; 1,2-Diacyl-3-[3-(alpha-D-N-acetylneuraminyl)-beta-D-galactosyl]-sn-glycerol; 3-beta-D-Galactosyl-sn-glycerol; Digalactosyl-diacylglycerol; Acyl1-monogalactosyl-diacylglycerol; Diglucosyldiacylglycerol; Glycerophosphoglycoglycerolipid; Lipoteichoic acid; 1,2-Diacyl-3-alpha-D-glucosyl-sn-glycerol; alpha-Kojibiosyldiacylglycerol; UDP-6-sulfoquinovose; Sulfoquinovosyldiacylglycerol; Glycerophosphoglycoglycerolipid; Lipoteichoic acid; 1,2-Diacyl-3-O-[beta-D-galactosyl-(1->6)-beta-D-galactosyl]-sn-glycerol

Name of this pathway: Glycerolipid metabolism - Streptococcus pyogenes MGAS10394 (serotype M6)
KEGG pathway spa00561
Class: Metabolism > Lipid metabolism

[Related pathways]
- Glycolysis / Gluconeogenesis; Fatty acid degradation; Glycerophospholipid metabolism
